Pathway: Nitrogen cycle - Rhizobium anhuiense bv. trifolii
KEGG pathway raw01310
Organism: Rhizobium anhuiense bv. trifolii (Prokaryotes > Bacteria > Alphaproteobacteria > Rhizobium)
Derived from the reference map by orthology, which does not show that the pathway is active here.
Class: Pathway map

## Assimilatory nitrate reduction, nitrate => ammonia (module M00531, complete in this genome)
1. Nitrate => Nitrite. Nitrite + Acceptor + H2O <=> Nitrate + Reduced acceptor (R00798, EC 1.7.99.-). Catalysed by assimilatory nitrate reductase catalytic subunit: NE851_19285; nitrate reductase (cytochrome): napA (NE851_04590); nitrate reductase (cytochrome), electron transfer subunit: NE851_04585.
2. Nitrite => Ammonia. Ammonia + 3 NAD+ + 2 H2O <=> Nitrite + 3 NADH + 3 H+ (R00787, EC 1.7.1.4). Catalysed by nitrite reductase [NAD(P)H] small subunit: nirD (NE851_19290); nitrite reductase [NAD(P)H] large subunit: nirB (NE851_19295). Alternatively: Ammonia + 3 NADP+ + 2 H2O <=> Nitrite + 3 NADPH + 3 H+ (R00789, EC 1.7.1.4). Catalysed by nitrite reductase [NAD(P)H] small subunit: nirD; nitrite reductase [NAD(P)H] large subunit: nirB.

## Further reactions
  Nitrogen => Ammonia. 16 ATP + Nitrogen + 8 Reduced ferredoxin + 8 H+ + 16 H2O <=> 16 Orthophosphate + 16 ADP + 8 Oxidized ferredoxin + 2 Ammonia + Hydrogen (R05185, EC 1.18.6.1). Catalysed by nitrogenase molybdenum-iron protein alpha chain: nifD (NE851_08590); nitrogenase iron protein NifH: nifH (NE851_08585); nitrogenase molybdenum-iron protein beta chain: nifK (NE851_08595).
  Nitrate => Nitrite. 2 Ferrocytochrome + Nitrate <=> 2 Ferricytochrome + Nitrite + H2O (R03071, EC 1.9.6.1). Catalysed by nitrate reductase (cytochrome): napA.

## Modules complete in this genome
  Assimilatory nitrate reduction, nitrate => ammonia (M00531)
  Nitrogen fixation, nitrogen => ammonia (M00175)
